AGORA2 Streptococcus agalactiae GB00543: Pyruvate metabolism
Organism: Streptococcus agalactiae GB00543
23 reactions and 38 genes.

1. aldehyde dehydrogenase (aminoacetaldehyde, nad[c]) (AACGLYDH), EC 1.2.1.3
   Aminoacetaldehyde + H2O + NAD+ <-> Glycine + 2 H+ + NADH  (cytosol)
   Genes: WP_000323650.1
   MetaNetX MNXR27865

2. acetate kinase (ACKr), EC 2.7.2.1
   Acetate + ATP <-> Acetyl phosphate + ADP  (cytosol)
   Genes: WP_000047534.1 or SAG0326_RS118285
   MetaNetX MNXR390

3. phosphotransacetylase (PTAr), EC 2.3.1.8
   Acetyl-CoA + phosphate <-> Acetyl phosphate + CoA  (cytosol)
   Genes: WP_032455720.1 or SAG0326_RS121065
   MetaNetX MNXR4502

4. acetoin dehydrogenase (ACTD), EC 1.1.1.5
   (R)-Acetoin + NAD+ -> Diacetyl + H+ + NADH  (cytosol)
   Genes: SAG0326_RS114255
   MetaNetX MNXR15024

5. (R)-Acetoin racemase (ACTNR)
   (R)-Acetoin <-> (S)-Acetoin  (cytosol)
   Genes: rpe or SAG0326_RS117510

6. alcohol dehydrogenase (glycerol) (ALCD19), EC 1.1.1.1
   D-Glyceraldehyde + H+ + NADH <-> Glycerol + NAD+  (cytosol)
   Genes: SAG0326_RS120955 or SAG0326_RS112955 or QOR44_RS07990 or SAG0326_RS112950
   MetaNetX MNXR68334

7. S lactate acetaldehyde lyase formate forming (LACL)
   L-lactate -> Acetaldehyde + Formate  (cytosol)
   Genes: SAG0326_RS114950

8. acetaldehyde dehydrogenase (acetylating) (ACALD), EC 1.2.1.10
   Acetaldehyde + CoA + NAD+ <-> Acetyl-CoA + H+ + NADH  (cytosol)
   Genes: SAG0326_RS112950
   MetaNetX MNXR353

9. Acetyl-CoA:carbon-dioxide ligase (ADP-forming) (ACCOACL), EC 6.4.1.2
   Acetyl-CoA + Carboxybiotin-carboxyl-carrier protein -> Holocarboxylase (biotin covalent bound to Lys residue of apoC) + Malonyl-CoA  (cytosol)
   Genes: SAG0326_RS119555 and SAG0326_RS119560
   MetaNetX MNXR48676

10. L-Lactate dehydrogenase, irreversible (L_LACD)
   2 Ferricytochrome c + L-lactate -> 2 Ferrocytochrome C + 2 H+ + Pyruvate  (cytosol)
   Genes: SAG0326_RS113630 or SAG0326_RS111210 or QOR44_RS04470 or WP_000197060.1

11. 2-aceto-2-hydroxybutanoate synthase (ACHBS), EC 2.2.1.6
   2-Oxobutanoate + H+ + Pyruvate -> (S)-2-Aceto-2-hydroxybutanoate + CO2  (cytosol)
   Genes: alsS
   MetaNetX MNXR76182

12. D-Lactate Dehydrogenase (LDH_D), EC 1.1.1.28
   D-lactate + NAD+ <-> H+ + NADH + Pyruvate  (cytosol)
   Genes: SAG0326_RS112350 or SAG0326_RS112350
   Rhea 16372; KEGG R00704; MetaNetX MNXR101037

13. pyruvate formate lyase (PFL), EC 2.3.1.54
   CoA + Pyruvate -> Acetyl-CoA + Formate  (cytosol)
   Genes: (SAG0326_RS120115 or SAG0326_RS117275) or (SAG0326_RS120085 or SAG0326_RS116030)
   MetaNetX MNXR4175

14. L-Lactate dehydrogenase (ubiquinone) (L_LACD2), EC 1.1.2.3
   L-lactate + Ubiquinone-8 -> Pyruvate + Ubiquinol-8  (cytosol)
   Genes: SAG0326_RS113630 or SAG0326_RS111210 or QOR44_RS04470 or WP_000197060.1
   MetaNetX MNXR55668

15. L-Lactate dehydrogenase (menaquinone) (L_LACD3), EC 1.1.2.3
   L-lactate + Menaquinone 8 -> Menaquinol 8 + Pyruvate  (cytosol)
   Genes: SAG0326_RS113630 or SAG0326_RS111210 or QOR44_RS04470 or WP_000197060.1
   MetaNetX MNXR69304

16. Malic Enzyme (NADP) (ME2), EC 1.1.1.40
   L-malate + NADP+ -> CO2 + NADPH + Pyruvate  (cytosol)
   Genes: SAG0326_RS120585
   Rhea 18256; KEGG R00216; MetaNetX MNXR101443

17. phosphoenolpyruvate carboxylase, reversible (PPCr), EC 4.1.1.31
   H+ + Oxaloacetate + phosphate <-> CO2 + H2O + Phosphoenolpyruvate  (cytosol)
   Genes: WP_000019267.1 or SAG0326_RS112035
   MetaNetX MNXR4381

18. Dihydroxyacetone phosphotransferase (DHAPT), EC 2.7.1.121
   glycerone + Phosphoenolpyruvate -> Dihydroxyacetone phosphate + Pyruvate  (cytosol)
   Genes: SAG0326_RS116935 or SAG0326_RS116935 or SAG0326_RS116930 or SAG0326_RS116925
   MetaNetX MNXR1539

19. Pyrophosphate:acetate phosphotransferase (PPIACPT)
   Acetate + Diphosphate -> Acetyl phosphate + phosphate  (cytosol)
   Genes: SAG0326_RS114735 or arcC or WP_000237848.1 or SAG0326_RS114535
   MetaNetX MNXR8294

20. D-Lactate dehydrogenase irreversible (D_LACD), EC 1.1.2.4, 1.1.2.5
   2 Ferricytochrome c + D-lactate -> 2 Ferrocytochrome C + 2 H+ + Pyruvate  (cytosol)
   Genes: SAG0326_RS112350
   MetaNetX MNXR68632

21. Hydroxyacylglutathione Hydrolase (GLYOX), EC 3.1.2.6
   H2O + (R)-S-lactoylglutathionate(1-) -> Reduced glutathione + H+ + D-lactate  (cytosol)
   Genes: SAG0326_RS114250
   Rhea 25248; KEGG R01736; MetaNetX MNXR100353

22. Lactoylglutathione Lyase (LGTHL), EC 4.4.1.5
   Reduced glutathione + methylglyoxal -> (R)-S-lactoylglutathionate(1-)  (cytosol)
   Genes: SAG0326_RS116405 or gloA
   Rhea 19072; KEGG R02530; MetaNetX MNXR100355

23. D-lactate dehydrogenase (LDH_D2), EC 1.1.2.4
   D-lactate + Ubiquinone-8 -> Pyruvate + Ubiquinol-8  (cytosol)
   Genes: SAG0326_RS112350
   MetaNetX MNXR69308